One subsystem of 1380767.3 (emmamglass/Bacterial_Pathogens_GENRE_Database), a genome-scale metabolic model of Campylobacter jejuni subsp. jejuni 00-2426: 9 reactions and 6 genes.
The model file names no subsystems; reactions are grouped by the subsystem or pathway that their identifiers have in BiGG, VMH, KEGG or MetaCyc, so a group may be only a fragment of its pathway.
Gene identifiers with a prefix, such as cje:Cj0812, appear to be sequence matches in KEGG and can belong to other species.

- 4-(Phosphonooxy)-threonine + H2O => 4-Hydroxy-L-threonine + Phosphate in the cytosol. O-Phospho-4-hydroxy-L-threonine phospho-lyase (adding water) (EC 4.2.3.1), encoded by cje:Cj0812.
- NAD + 4-(Phosphonooxy)-threonine <=> 2-Amino-3-oxo-4-phosphonooxybutyrate + NADH + H+ in the cytosol. NAD-dependent threonine 4-phosphate dehydrogenase (EC 1.1.1.262), encoded by rhj:HZY79_12550 or cje:Cj1239.
- H+ + 2-Amino-3-oxo-4-phosphonooxybutyrate => 3-Amino-2-oxopropyl phosphate + CO2 in the cytosol. rxn05116, encoded by rhj:HZY79_12550 or cje:Cj1239.
- 3-Amino-2-oxopropyl phosphate + 1-deoxy-D-xylulose5-phosphate => Pyridoxine phosphate + 2 H2O + Phosphate + H+ in the cytosol. pyridoxine 5'-phosphate synthase (EC 2.6.99.2), encoded by cje:Cj1238.
- Pyridoxol + ATP <=> ADP + H+ + Pyridoxine phosphate in the cytosol. 2.7.1.35 (Plastidal) (EC 2.7.1.-), encoded by rsk:RSKD131_0231.
- 4-(Phosphonooxy)-threonine + 2-Oxoglutarate <=> 2-Oxo-3-hydroxy-4-phosphobutanoate + L-Glutamate in the cytosol. O-Phospho-4-hydroxy-L-threonine:2-oxoglutarate aminotransferase (EC 2.6.1.52), encoded by cje:Cj0326.
- PM + ATP <=> Pyridoxamine phosphate + ADP + H+ in the cytosol. 2.7.1.35 (Plastidal), encoded by rsk:RSKD131_0231.
- Pyridoxol + NADP <=> NADPH + H+ + Pyridoxal in the cytosol. Pyridoxine:NADP+ 4-oxidoreductase (EC 1.1.1.65), no gene assigned.
- Pyridoxal + ATP <=> Pyridoxal phosphate + ADP + H+ in the cytosol. Rxnbwi-11.D (EC 2.7.1.35), encoded by rsk:RSKD131_0231.

Genes: cje:Cj0812, rhj:HZY79_12550, cje:Cj1239, cje:Cj0326, cje:Cj1238, rsk:RSKD131_0231

Subsystem: Vitamin B6 metabolism